iGD1575_refined_model (diCenzo-GC/Tn-Core): Peptidoglycan biosynthesis
Organism: an organism or community that the file does not name
6 reactions and 4 genes.
The model file names no subsystems; reactions are grouped by the subsystem or pathway that their identifiers have in BiGG, VMH, KEGG or MetaCyc, so a group may be only a fragment of its pathway.

1. Undecaprenyl-diphosphate phosphohydrolase (rxn03901_c0), EC 3.6.1.27
   H2O + Bactoprenyl diphosphate → H+ + Phosphate + Undecaprenylphosphate  (cytosol)
   Genes: smc00408
   Note: PROTEIN_ASSOCIATION:uppP;KEGG_RID:R05627;PROTEIN_CLASS:3.6.1.27

2. UDPMurAc(oyl-L-Ala-D-gamma-Glu-L-Lys-D-Ala-D-Ala):undecaprenyl- (rxn03904_c0), EC 2.7.8.13
   UDP-N-acetylmuramoyl-L-alanyl-D-glutamyl-6-carboxy-L-lysyl-D-alanyl- D-alanine + Undecaprenylphosphate ⇌ UMP + Undecaprenyl-diphospho-N-acetylmuramoyl-L-alanyl-D-glutamyl-meso-2-6-diaminopimeloyl-D-alanyl-D-alanine  (cytosol)
   Genes: smc01863
   Note: PROTEIN_ASSOCIATION:mraY;KEGG_RID:R05630;PROTEIN_CLASS:2.7.8.13

3. UDPMurAc(oyl-L-Ala-D-gamma-Glu-L-Lys-D-Ala-D-Ala):undecaprenyl- (rxn03903_c0), EC 2.7.8.13
   Undecaprenylphosphate + UDPMurAc(oyl-L-Ala-D-gamma-Glu-L-Lys-D-Ala-D-Ala) ⇌ UMP + MurAc(oyl-L-Ala-D-gamma-Glu-L-Lys-D-Ala-D-Ala)-diphospho- undecaprenol  (cytosol)
   Genes: smc01863
   Note: PROTEIN_ASSOCIATION:mraY;KEGG_RID:R05629;PROTEIN_CLASS:2.7.8.13

4. UDP-N-acetylglucosamine-N-acetylmuramyl-(pentapeptide)pyrophosphoryl-undecaprenol N-acetylglucosamine transferase (rxn03933_c0), EC 2.4.1.227
   UDP-N-acetylglucosamine + MurAc(oyl-L-Ala-D-gamma-Glu-L-Lys-D-Ala-D-Ala)-diphospho- undecaprenol ⇌ UDP + Undecaprenyl-diphospho-N-acetylmuramoyl-(N-acetylglucosamine)-L-alanyl-gamma-D-glutamyl-L-lysyl-D-alanyl-D-alanine  (cytosol)
   Genes: smc01866
   Note: PROTEIN_ASSOCIATION:murG;KEGG_RID:R05662;PROTEIN_CLASS:2.4.1.227

5. Undecaprenyl-diphospho-N-acetylmuramoyl-(N-acetylglucosamine)- (rxn03407_c0), EC 6.3.5.-
   ATP + NH3 + Undecaprenyl-diphospho-N-acetylmuramoyl-(N-acetylglucosamine)-L-alanyl-gamma-D-glutamyl-L-lysyl-D-alanyl-D-alanine → H+ + ADP + Phosphate + Undecaprenyl-diphospho-N-acetylmuramoyl-(N-acetylglucosamine)-L-alanyl-D-isoglutaminyl-L-lysyl-D-alanyl-D-alanine  (cytosol)
   Genes: smc00948
   Note: PROTEIN_ASSOCIATION:glnA;KEGG_RID:R05030;PROTEIN_CLASS:6.3.1.2

6. UDP-N-acetylglucosamine-N-acetylmuramyl-(pentapeptide)pyrophosphoryl-undecaprenol N-acetylglucosamine transferase (rxn03408_c0), EC 2.4.1.227
   UDP-N-acetylglucosamine + Undecaprenyl-diphospho-N-acetylmuramoyl-L-alanyl-D-glutamyl-meso-2-6-diaminopimeloyl-D-alanyl-D-alanine ⇌ Undecaprenyl-diphospho-N-acetylmuramoyl--N-acetylglucosamine-L-ala-D-glu-meso-2-6-diaminopimeloyl-D-ala-D-ala + UDP  (cytosol)
   Genes: smc01866
   Note: PROTEIN_ASSOCIATION:murG;KEGG_RID:R05032;PROTEIN_CLASS:2.4.1.227